Rhodosporidium toruloides-GEM_v1.3.0 (SysBioChalmers/MESBcourse): oleate biosynthesis I (plants)
Organism: Rhodotorula toruloides NP11
6 reactions and 4 genes.
The model file names no subsystems; reactions are grouped by the subsystem or pathway that their identifiers have in BiGG, VMH, KEGG or MetaCyc, so a group may be only a fragment of its pathway.

reaction | equation | compartment | EC | gene rule | PMID
t_0227_EXP_1: fatty-acid--CoA ligase (oleate), endoplasmic reticulum membrane | 1.29874 prot_M7X6B9 [cytoplasm] + CoA [endoplasmic reticulum membrane] + ATP [endoplasmic reticulum membrane] + oleate [endoplasmic reticulum membrane] => oleoyl-CoA [endoplasmic reticulum membrane] + AMP [endoplasmic reticulum membrane] + diphosphate [endoplasmic reticulum membrane] | several | - | RHTO_00058 | -
t_0227_EXP_2: fatty-acid--CoA ligase (oleate), endoplasmic reticulum membrane | 1.22318 prot_M7WNY8 [cytoplasm] + CoA [endoplasmic reticulum membrane] + ATP [endoplasmic reticulum membrane] + oleate [endoplasmic reticulum membrane] => oleoyl-CoA [endoplasmic reticulum membrane] + AMP [endoplasmic reticulum membrane] + diphosphate [endoplasmic reticulum membrane] | several | - | RHTO_04350 | -
t_0232_EXP_1: fatty-acid--CoA ligase (oleate), lipid particle | 1.29874 prot_M7X6B9 [cytoplasm] + CoA [lipid particle] + ATP [lipid particle] + oleate [lipid particle] => diphosphate [lipid particle] + AMP [lipid particle] + oleoyl-CoA [lipid particle] | several | - | RHTO_00058 | -
t_0232_EXP_2: fatty-acid--CoA ligase (oleate), lipid particle | 1.22318 prot_M7WNY8 [cytoplasm] + CoA [lipid particle] + ATP [lipid particle] + oleate [lipid particle] => diphosphate [lipid particle] + AMP [lipid particle] + oleoyl-CoA [lipid particle] | several | - | RHTO_04350 | -
t_0237_EXP_1: fatty-acid--CoA ligase (oleate), peroxisome | 3.39688 prot_M7X383 [cytoplasm] + ATP [peroxisome] + CoA [peroxisome] + oleate [peroxisome] => AMP [peroxisome] + diphosphate [peroxisome] + oleoyl-CoA [peroxisome] | several | - | RHTO_04941 | -
t_0237_EXP_2: fatty-acid--CoA ligase (oleate), peroxisome | 2.50445 prot_M7WW26 [cytoplasm] + ATP [peroxisome] + CoA [peroxisome] + oleate [peroxisome] => AMP [peroxisome] + diphosphate [peroxisome] + oleoyl-CoA [peroxisome] | several | - | RHTO_04957 | -

Genes: RHTO_00058, RHTO_04350, RHTO_04941, RHTO_04957